One subsystem of ecoli_k12_genome (kshitijtandon/fisabio-gapseq-workshop), a genome-scale metabolic model of an organism or community that the file does not name: 5 reactions and 2 genes.

1. deoxycholoyl-CoA hydrolase, EC 2.8.3.25, 3.1.2.26
   H2O + Deoxycholoyl-CoA -> 2 H+ + CoA + Deoxycholate  (cytosol)
   Genes: NP_416872.4

2. BAI3OXO-OXRED-RXN, EC 1.3.1.115
   NAD + 3-dehydrocholoyl-CoA -> H+ + NADH + 3-dehydro-delta4-choloyl-CoA  (cytosol)
   Genes: NP_417552.1

3. 3-oxocholoyl-CoA 4-desaturase, EC 1.3.1.115
   NAD + 3-dehydrochenodeoxycholoyl-CoA <-> H+ + NADH + 7alpha-hydroxy-3-oxochol-4-en-24-oyl-CoA  (cytosol)
   Genes: NP_417552.1

4. bile acid CoA-transferase, EC 2.8.3.25, 3.1.2.26
   H+ + Cholate + 12alpha-hydroxy-3-oxochol-4,6-dien-24-oyl-CoA -> Choloyl-CoA + 12alpha-Hydroxy-3-oxochola-4,6-dienoate  (cytosol)
   Genes: NP_416872.4

5. bile acid CoA-transferase, EC 2.8.3.25, 3.1.2.26
   H+ + Chenodiol + 3-oxo-delta4,6-7-deoxy-chenodeoxycholoyl-CoA -> Chenodeoxycholoyl-CoA + 3-oxochol-4,6-dienoate-c0  (cytosol)
   Genes: NP_416872.4

Subsystem: bile acid 7alpha-dehydroxylation